AGORA2 Streptococcus pneumoniae JJA: Cholesterol metabolism
Organism: Streptococcus pneumoniae JJA
3 reactions and 2 genes.

reaction | equation | compartment | EC | gene rule | PMID
DMATT: Dimethylallyltranstransferase | Dimethylallyl diphosphate + Isopentenyl diphosphate -> Geranyl diphosphate + Diphosphate | cytosol | 2.5.1.1 | unknown gene and SPJ_RS05590 and unknown genes | -
GRTT: Geranyltranstransferase | Geranyl diphosphate + Isopentenyl diphosphate -> Farnesyl diphosphate + Diphosphate | cytosol | 2.5.1.10 | unknown gene and SPJ_RS05590 and unknown genes | -
FT: Farnesyltranstransferase (Trans, Trans, Cis-Geranylgeranyl Diphosphate-Generating) | Farnesyl diphosphate + Isopentenyl diphosphate -> Diphosphate + trans,trans,cis-Geranylgeranyl diphosphate | cytosol | 2.5.1.- | SPJ_RS01365 | -

Genes: SPJ_RS05590, SPJ_RS01365